Cardiolipin Biosynthesis CL(10:0/11:0/16:0/i-22:0) (SMP0176037, PW177729)

Organism: Homo sapiens
Category: Metabolic

Summary
Cardiolipin (CL) is an important component of the inner mitochondrial membrane where it constitutes about 20% of the total lipid composition. It is essential for the optimal function of numerous enzymes that are involved in mitochondrial energy metabolism (Wikipedia). Cardiolipin biosynthesis occurs mainly in the mitochondria, but there also exists an alternative synthesis route for CDP-diacylglycerol that takes place in the endoplasmic reticulum. This second route may supplement this pathway. All membrane-localized enzymes are coloured dark green in the image. First, dihydroxyacetone phosphate (or glycerone phosphate) from glycolysis is used by the cytosolic enzyme glycerol-3-phosphate dehydrogenase [NAD(+)] to synthesize sn-glycerol 3-phosphate. Second, the mitochondrial outer membrane enzyme glycerol-3-phosphate acyltransferase esterifies an acyl-group to the sn-1 position of sn-glycerol 3-phosphate to form 1-acyl-sn-glycerol 3-phosphate (lysophosphatidic acid or LPA). Third, the enzyme 1-acyl-sn-glycerol-3-phosphate acyltransferase converts LPA into phosphatidic acid (PA or 1,2-diacyl-sn-glycerol 3-phosphate) by esterifying an acyl-group to the sn-2 position of the glycerol backbone. PA is then transferred to the inner mitochondrial membrane to continue cardiolipin synthesis. Fourth, magnesium-dependent phosphatidate cytidylyltransferase catalyzes the conversion of PA into CDP-diacylglycerol. Fifth, CDP-diacylglycerol--glycerol-3-phosphate 3-phosphatidyltransferase synthesizes phosphatidylglycerophosphate (PGP). Sixth, phosphatidylglycerophosphatase and protein-tyrosine phosphatase dephosphorylates PGP to form phosphatidylglycerol (PG). Last, cardiolipin synthase catalyzes the synthesis of cardiolipin by transferring a phosphatidyl group from a second CDP-diacylglycerol to PG. It requires a divalent metal cation cofactor.

Reactions among these elements
1. Dihydroxyacetone phosphate + NADH => Glycerol 3-phosphate + NAD; catalyst: Glycerol-3-phosphate dehydrogenase [NAD(+)], cytoplasmic (GPD1)
2. Decanoyl-CoA + Glycerol 3-phosphate => Coenzyme A + LysoPA(10:0/0:0); catalyst: Glycerol-3-phosphate acyltransferase (GPAM), glycerol-3-phosphate acyltransferase

Proteins
Glycerol-3-phosphate dehydrogenase [NAD(+)], cytoplasmic (GPD1, P21695); 1-Acyl-sn-glycerol-3-phosphate acyltransferase epsilon (AGPAT5, Q9NUQ2); Phosphatidate cytidylyltransferase 2 (CDS2, O95674); CDP-diacylglycerol--glycerol-3-phosphate 3-phosphatidyltransferase, mitochondrial (PGS1, Q32NB8); Phosphatidylglycerophosphatase and protein-tyrosine phosphatase 1 (PTPMT1, Q8WUK0); Cardiolipin synthase (CRLS1, Q9UJA2); Glycerol-3-phosphate acyltransferase

Genes in the diagram
GPAM

Metabolites
Coenzyme A; Cytidine monophosphate; Cytidine triphosphate; Decanoyl-CoA; Dihydroxyacetone phosphate; Glycerol 3-phosphate; Hydrogen Ion; LysoPA(10:0/0:0); NAD; NADH; PG(16:0/16:0); Phosphate; Pyrophosphate; Undecanoyl-CoA; Water

References
PMID 16678169, PMID 21173190, PMID 22409430, PMID 16460752, PMID 24549054, PMID 7772607, PMID 14702039, PMID 17974005